One subsystem of Genome-scale model of Yarrowia lipolytica W29 (yhong075-sketch/iyali26_gem), a genome-scale metabolic model of Yarrowia lipolytica: 9 reactions and 9 genes.

1. phosphatidylinositol N-acetylglucosaminyltransferase, GPI-anchor assembly, step 1, EC 2.4.1.198
   UDP-N-acetyl-alpha-D-glucosamine [cytoplasm] + 1-phosphatidyl-1D-myo-inositol [endosomal membrane] + 2 H+_p+1 [cytoplasm] -> UDP [cytoplasm] + 6-(N-acetyl-alpha-D-glucosaminyl)-1-phosphatidyl-1D-myo-inositol [endoplasmic reticulum]

2. GPI-anchor assembly, step 2, EC 3.5.1.89
   H2O + 6-(N-acetyl-alpha-D-glucosaminyl)-1-phosphatidyl-1D-myo-inositol <-> H+_p+1 + 6-(alpha-D-glucosaminyl)-1-phosphatidyl-1D-myo-inositol + acetate  (endoplasmic reticulum)
   Genes: YALI1_E25932g

3. acylation of GPI inositol at 2 position, GPI-anchor assembly, step 3, EC 2.3.-.-
   6-(alpha-D-glucosaminyl)-1-phosphatidyl-1D-myo-inositol + palmitoyl-CoA <-> 6-(alpha-D-glucosaminyl)-O-acyl-1-phosphatidyl-1D-myo-inositol + CoA  (endoplasmic reticulum)
   Genes: COBRAProtein101

4. GPI-anchor assembly, step 5
   6-(alpha-D-glucosaminyl)-O-acyl-1-phosphatidyl-1D-myo-inositol + dolichyl D-mannosyl phosphate <-> dolichyl phosphate + 6-O-[alpha-D-mannosyl-(1-4)-alpha-D-glucosaminyl]-O-acyl-1-phosphatidyl-1D-myo-inositol  (endoplasmic reticulum)
   Genes: COBRAProtein399 and COBRAProtein400

5. GPI-anchor assembly, step 7, EC 2.4.1.-
   dolichyl D-mannosyl phosphate + 6-O-{2-O-[(2-aminoethyl)phosphoryl]-alpha-D-mannosyl-(1-4)-alpha-D-glucosaminyl}-O-acyl-1-phosphatidyl-1D-myo-inositol <-> dolichyl phosphate + 6-O-{alpha-D-mannosyl-(1-6)-2-O-[(2-aminoethyl)phosphoryl]-alpha-D-mannosyl-(1-4)-alpha-D-glucosaminyl}-O-acyl-1-phosphatidyl-1D-myo-inositol  (endoplasmic reticulum)
   Genes: COBRAProtein402

6. GPI-anchor assembly, step 8, EC 2.4.1.-
   dolichyl D-mannosyl phosphate + 6-O-{alpha-D-mannosyl-(1-6)-2-O-[(2-aminoethyl)phosphoryl]-alpha-D-mannosyl-(1-4)-alpha-D-glucosaminyl}-O-acyl-1-phosphatidyl-1D-myo-inositol <-> 6-O-{alpha-D-mannosyl-(1-2)-alpha-D-mannosyl-(1-6)-2-O-[(2-aminoethyl)phosphoryl]-alpha-D-mannosyl-(1-4)-alpha-D-glucosaminyl}-O-acyl-1-phosphatidyl-1D-myo-inositol + dolichyl phosphate  (endoplasmic reticulum)
   Genes: COBRAProtein403

7. GPI-anchor assembly, step 9
   phosphatidylethanolamine + 6-O-{alpha-D-mannosyl-(1-2)-alpha-D-mannosyl-(1-6)-2-O-[(2-aminoethyl)phosphoryl]-alpha-D-mannosyl-(1-4)-alpha-D-glucosaminyl}-O-acyl-1-phosphatidyl-1D-myo-inositol <-> 6-[6-(2-aminoethylphosphoryl)-alpha-mannosyl-(1-6)-2-(2-aminoethylphosphoryl)-alpha-mannosyl-(1-6)-alpha-2-(2-aminoethylphosphoryl)mannosyl-(1-4)-alpha-glucosaminyl]-O-acyl-1-phosphatidyl-1D-myo-inositol + diglyceride  (endoplasmic reticulum)
   Genes: COBRAProtein404 or COBRAProtein405

8. GPI-anchor assembly, step 6, EC 2.-.-.-
   6-O-[alpha-D-mannosyl-(1-4)-alpha-D-glucosaminyl]-O-acyl-1-phosphatidyl-1D-myo-inositol + phosphatidylethanolamine <-> 6-O-{2-O-[(2-aminoethyl)phosphoryl]-alpha-D-mannosyl-(1-4)-alpha-D-glucosaminyl}-O-acyl-1-phosphatidyl-1D-myo-inositol + diglyceride  (endoplasmic reticulum)
   Genes: COBRAProtein401

Boundary reactions, endoplasmic reticulum, leaves the system: 6-[6-(2-aminoethylphosphoryl)-alpha-mannosyl-(1-6)-2-(2-aminoethylphosphoryl)-alpha-mannosyl-(1-6)-alpha-2-(2-aminoethylphosphoryl)mannosyl-(1-4)-alpha-glucosaminyl]-O-acyl-1-phosphatidyl-1D-myo-inositol.

Subsystem: Glycosylphosphatidylinositol (GPI)-anchor biosynthesis